Methionine and cysteine metabolism in Enterococcus faecium E0688
Subsystem of AGORA2 Enterococcus faecium E0688, a genome-scale metabolic model of Enterococcus faecium E0688, version 2.01. It holds 12 reactions and 17 genes.

1. S-adenosylhomocysteine nucleosidase reversible, EC 3.2.2.9
   S-Adenosyl-L-homocysteine + H2O <-> Adenine + S-Ribosyl-L-homocysteine  (cytosol)
   Genes: OGM_RS07820 and OGM_RS07820

2. S-ribosylhomocysteine cleavage enzyme, EC 4.4.1.21
   S-Ribosyl-L-homocysteine -> 4,5-dihydroxy-2,3-pentanedione + L-homocysteine  (cytosol)
   Genes: OGM_RS08125

3. Cystathionine Beta-Synthase, EC 4.2.1.22
   L-homocysteine + L-serine -> L-cystathionine + H2O  (cytosol)
   Genes: 1138887.3.1003_8.peg or 1138887.3.62_5.peg

4. Cystathionine G-Lyase, EC 4.4.1.1
   L-cystathionine + H2O -> 2-Oxobutanoate + L-cysteine + Ammonium  (cytosol)
   Genes: OGM_RS08120

5. Cysteine Desulfhydrase, EC 4.4.1.1
   L-cysteine + H2O -> Hydrogen sulfide + Ammonium + Pyruvate  (cytosol)
   Genes: OGM_RS08120 or OGM_RS14045

6. cysteine synthase, EC 2.5.1.47
   O-Acetyl-L-serine + Hydrogen sulfide -> Acetate + L-cysteine + H+  (cytosol)
   Genes: 1138887.3.1003_8.peg or 1138887.3.62_5.peg

7. cysteine synthase (Thiosulfate), EC 2.5.1.47
   O-Acetyl-L-serine + Reduced thioredoxin + thiosulfate(2-) <-> Acetate + L-cysteine + H+ + Sulfite + Oxidized thioredoxin  (cytosol)
   Genes: OGM_RS03690

8. L-methionine-S-oxide reductase, reversible, EC 1.8.4.13, 1.8.4.14
   L-Methionine Sulfoxide + Reduced thioredoxin <-> H2O + L-methionine + Oxidized thioredoxin  (cytosol)
   Genes: OGM_RS08800 or OGM_RS14610 or OGM_RS12005

9. Methionine Adenosyltransferase, EC 2.5.1.6
   ATP + H2O + L-methionine -> S-Adenosyl-L-methionine + phosphate + Diphosphate  (cytosol)
   Genes: OGM_RS15870

10. 5 methyltetrahydropteroyltriglutamate homocysteine S methyltransferase, EC 2.1.1.14
   5 Methyltetrahydropteroyltri L glutamate + L-homocysteine -> L-methionine + Tetrahydropteroyltri L glutamate  (cytosol)
   Genes: 1138887.3.789_20.peg

11. Serine acetyltransferase (EC 2.3.1.30)
   Acetyl-CoA + L-serine -> O-Acetyl-L-serine + CoA  (cytosol)
   Genes: 1138887.3.2289_1.peg or 1138887.3.2310_2.peg or 1138887.3.996_3.peg

12. L-Serine Ammonia-Lyase Ec:4.3.1.17
   L-serine -> Ammonium + Pyruvate  (cytosol)
   Genes: OGM_RS13070 and OGM_RS13075